Pathway: Biosynthesis of secondary metabolites - Pseudomonas kielensis (part 1 of 3)
KEGG pathway pkj01110
Organism: Pseudomonas kielensis (Prokaryotes > Bacteria > other Gammaproteobacteria > Pseudomonas)
Genes are placed on KEGG's reference pathway by orthology. The organism may not use every step.
Class: Pathway map

Valine/isoleucine biosynthesis, pyruvate => valine / 2-oxobutanoate => isoleucine (module M00019, complete in this genome):
1) Pyruvate <=> (S)-2-Acetolactate. (S)-2-Acetolactate + CO2 <=> 2 Pyruvate (R00226, EC 2.2.1.6). Catalysed by acetolactate synthase I/II/III large subunit: Q1W70_03610, Q1W70_14435, Q1W70_16175; acetolactate synthase I/III small subunit: ilvN (Q1W70_14440).
2) (S)-2-Acetolactate <=> 3-Hydroxy-3-methyl-2-oxobutanoic acid (R05071, EC 1.1.1.86). Catalysed by ketol-acid reductoisomerase: ilvC (Q1W70_14445).
3) 3-Hydroxy-3-methyl-2-oxobutanoic acid <=> (R)-2,3-Dihydroxy-3-methylbutanoate. (R)-2,3-Dihydroxy-3-methylbutanoate + NADP+ <=> 3-Hydroxy-3-methyl-2-oxobutanoic acid + NADPH + H+ (R04440, EC 1.1.1.86). Catalysed by ketol-acid reductoisomerase: ilvC.
Alternative to steps 2-3: (S)-2-Acetolactate => (R)-2,3-Dihydroxy-3-methylbutanoate. (R)-2,3-Dihydroxy-3-methylbutanoate + NADP+ <=> (S)-2-Acetolactate + NADPH + H+ (R04439, EC 1.1.1.86). Catalysed by ketol-acid reductoisomerase: ilvC.
4) (R)-2,3-Dihydroxy-3-methylbutanoate <=> 3-Methyl-2-oxobutanoic acid. (R)-2,3-Dihydroxy-3-methylbutanoate <=> 3-Methyl-2-oxobutanoic acid + H2O (R04441, EC 4.2.1.9). Catalysed by dihydroxy-acid dehydratase: ilvD (Q1W70_11765).
5) 3-Methyl-2-oxobutanoic acid <=> L-Valine. L-Valine + 2-Oxoglutarate <=> 3-Methyl-2-oxobutanoic acid + L-Glutamate (R01214, EC 2.6.1.42). Catalysed by branched-chain amino acid aminotransferase: Q1W70_22500.
6) New starting compound: 2-Oxobutanoate <=> (S)-2-Aceto-2-hydroxybutanoate. Pyruvate + 2-Oxobutanoate <=> (S)-2-Aceto-2-hydroxybutanoate + CO2 (R08648, EC 2.2.1.6). Catalysed by acetolactate synthase I/II/III large subunit: Q1W70_03610, Q1W70_14435, Q1W70_16175; acetolactate synthase I/III small subunit: ilvN.
7) (S)-2-Aceto-2-hydroxybutanoate <=> (R)-3-Hydroxy-3-methyl-2-oxopentanoate (R05069, EC 1.1.1.86). Catalysed by ketol-acid reductoisomerase: ilvC.
8) (R)-3-Hydroxy-3-methyl-2-oxopentanoate <=> (R)-2,3-Dihydroxy-3-methylpentanoate. (R)-2,3-Dihydroxy-3-methylpentanoate + NADP+ <=> (R)-3-Hydroxy-3-methyl-2-oxopentanoate + NADPH + H+ (R05068, EC 1.1.1.86). Catalysed by ketol-acid reductoisomerase: ilvC.
9) (R)-2,3-Dihydroxy-3-methylpentanoate <=> (S)-3-Methyl-2-oxopentanoic acid. (R)-2,3-Dihydroxy-3-methylpentanoate <=> (S)-3-Methyl-2-oxopentanoic acid + H2O (R05070, EC 4.2.1.9). Catalysed by dihydroxy-acid dehydratase: ilvD.
10) (S)-3-Methyl-2-oxopentanoic acid <=> L-Isoleucine. L-Isoleucine + 2-Oxoglutarate <=> (S)-3-Methyl-2-oxopentanoic acid + L-Glutamate (R02199, EC 2.6.1.42). Catalysed by branched-chain amino acid aminotransferase: Q1W70_22500.

Histidine biosynthesis, PRPP => histidine (module M00026, complete in this genome):
1) 5-Phospho-alpha-D-ribose 1-diphosphate <=> 1-(5-Phospho-D-ribosyl)-ATP. 1-(5-Phospho-D-ribosyl)-ATP + Diphosphate <=> ATP + 5-Phospho-alpha-D-ribose 1-diphosphate (R01071, EC 2.4.2.17). Catalysed by ATP phosphoribosyltransferase: hisG (Q1W70_05875); ATP phosphoribosyltransferase regulatory subunit: Q1W70_07625.
2) 1-(5-Phospho-D-ribosyl)-ATP <=> Phosphoribosyl-AMP. 1-(5-Phospho-D-ribosyl)-ATP + H2O <=> Phosphoribosyl-AMP + Diphosphate (R04035, EC 3.6.1.31). Catalysed by phosphoribosyl-ATP pyrophosphohydrolase: Q1W70_08425.
3) Phosphoribosyl-AMP <=> 5-(5-Phospho-D-ribosylaminoformimino)-1-(5-phosphoribosyl)-imidazole-4-carboxamide. Phosphoribosyl-AMP + H2O <=> 5-(5-Phospho-D-ribosylaminoformimino)-1-(5-phosphoribosyl)-imidazole-4-carboxamide (R04037, EC 3.5.4.19). Catalysed by phosphoribosyl-AMP cyclohydrolase: hisI (Q1W70_08420).
4) 5-(5-Phospho-D-ribosylaminoformimino)-1-(5-phosphoribosyl)-imidazole-4-carboxamide <=> N-(5'-Phospho-D-1'-ribulosylformimino)-5-amino-1-(5''-phospho-D-ribosyl)-4-imidazolecarboxamide (R04640, EC 5.3.1.16). Catalysed by phosphoribosylformimino-5-aminoimidazole carboxamide ribotide isomerase: hisA (Q1W70_08695).
5) N-(5'-Phospho-D-1'-ribulosylformimino)-5-amino-1-(5''-phospho-D-ribosyl)-4-imidazolecarboxamide <=> D-erythro-1-(Imidazol-4-yl)glycerol 3-phosphate. N-(5'-Phospho-D-1'-ribulosylformimino)-5-amino-1-(5''-phospho-D-ribosyl)-4-imidazolecarboxamide + L-Glutamine <=> D-erythro-1-(Imidazol-4-yl)glycerol 3-phosphate + 1-(5'-Phosphoribosyl)-5-amino-4-imidazolecarboxamide + L-Glutamate (R04558, EC 4.3.2.10). Catalysed by imidazole glycerol-phosphate synthase subunit HisF: hisF (Q1W70_08690); imidazole glycerol-phosphate synthase subunit HisH: hisH (Q1W70_08705).
6) D-erythro-1-(Imidazol-4-yl)glycerol 3-phosphate <=> 3-(Imidazol-4-yl)-2-oxopropyl phosphate. D-erythro-1-(Imidazol-4-yl)glycerol 3-phosphate <=> 3-(Imidazol-4-yl)-2-oxopropyl phosphate + H2O (R03457, EC 4.2.1.19). Catalysed by imidazoleglycerol-phosphate dehydratase: hisB (Q1W70_08710).
7) 3-(Imidazol-4-yl)-2-oxopropyl phosphate <=> L-Histidinol phosphate. L-Histidinol phosphate + 2-Oxoglutarate <=> 3-(Imidazol-4-yl)-2-oxopropyl phosphate + L-Glutamate (R03243, EC 2.6.1.9). Catalysed by histidinol-phosphate aminotransferase: hisC (Q1W70_05865), hisC (Q1W70_17895).
8) L-Histidinol phosphate <=> L-Histidinol. L-Histidinol phosphate + H2O <=> L-Histidinol + Orthophosphate (R03013, EC 3.1.3.15). Catalysed by histidinol-phosphatase: Q1W70_11665, Q1W70_17500.
9) L-Histidinol <=> L-Histidinal. L-Histidinol + NAD+ <=> L-Histidinal + NADH + H+ (R03012, EC 1.1.1.23). Catalysed by histidinol dehydrogenase: hisD (Q1W70_05870).
10) L-Histidinal <=> L-Histidine. L-Histidinal + H2O + NAD+ <=> L-Histidine + NADH + H+ (R01163, EC 1.1.1.23). Catalysed by histidinol dehydrogenase: hisD.

Heme biosynthesis, plants and bacteria, glutamate => heme (module M00121, complete in this genome):
1) L-Glutamate <=> L-Glutamyl-tRNA(Glu). tRNA(Glu) + L-Glutamate + ATP <=> L-Glutamyl-tRNA(Glu) + Diphosphate + AMP (R05578, EC 6.1.1.17). Catalysed by glutamyl-tRNA synthetase: gltX (Q1W70_19800).
2) L-Glutamyl-tRNA(Glu) <=> (S)-4-Amino-5-oxopentanoate. L-Glutamyl-tRNA(Glu) + NADPH + H+ <=> (S)-4-Amino-5-oxopentanoate + tRNA(Glu) + NADP+ (R04109, EC 1.2.1.70). Catalysed by glutamyl-tRNA reductase: hemA (Q1W70_14635).
3) (S)-4-Amino-5-oxopentanoate <=> 5-Aminolevulinate. 5-Aminolevulinate <=> (S)-4-Amino-5-oxopentanoate (R02272, EC 5.4.3.8). Catalysed by glutamate-1-semialdehyde 2,1-aminomutase: hemL (Q1W70_13755).
4) 5-Aminolevulinate <=> Porphobilinogen. 2 5-Aminolevulinate <=> Porphobilinogen + 2 H2O (R00036, EC 4.2.1.24). Catalysed by porphobilinogen synthase: hemB (Q1W70_01180), hemB (Q1W70_11265).
5) Porphobilinogen <=> Hydroxymethylbilane. 4 Porphobilinogen + H2O <=> Hydroxymethylbilane + 4 Ammonia (R00084, EC 2.5.1.61). Catalysed by hydroxymethylbilane synthase: hemC (Q1W70_11180).
6) Hydroxymethylbilane <=> Uroporphyrinogen III. Hydroxymethylbilane <=> Uroporphyrinogen III + H2O (R03165, EC 4.2.1.75). Catalysed by uroporphyrinogen-III synthase: Q1W70_11185.
7) Uroporphyrinogen III <=> Coproporphyrinogen III. Uroporphyrinogen III <=> Coproporphyrinogen III + 4 CO2 (R03197, EC 4.1.1.37). Catalysed by uroporphyrinogen decarboxylase: hemE (Q1W70_08270).
8) Coproporphyrinogen III <=> Protoporphyrinogen IX. Coproporphyrinogen III + Oxygen <=> Protoporphyrinogen IX + 2 CO2 + 2 H2O (R03220, EC 1.3.3.3). Catalysed by coproporphyrinogen III oxidase: hemF (Q1W70_09945). Alternatively: Coproporphyrinogen III + 2 S-Adenosyl-L-methionine <=> Protoporphyrinogen IX + 2 CO2 + 2 L-Methionine + 2 5'-Deoxyadenosine (R06895, EC 1.3.98.3). Catalysed by oxygen-independent coproporphyrinogen III oxidase: hemN (Q1W70_19275).
9) Protoporphyrinogen IX => Protoporphyrin. Protoporphyrinogen IX + 3 Acceptor <=> Protoporphyrin + 3 Reduced acceptor (R12605, EC 1.3.99.-). Catalysed by protoporphyrinogen IX oxidase: hemJ (Q1W70_12990).
10) Protoporphyrin <=> Heme. Protoporphyrin + Fe2+ <=> Heme + 2 H+ (R00310, EC 4.98.1.1). Catalysed by protoporphyrin/coproporphyrin ferrochelatase: hemH (Q1W70_14725).

Riboflavin biosynthesis, plants and bacteria, GTP => riboflavin/FMN/FAD (module M00125, complete in this genome):
1) GTP <=> 2,5-Diamino-6-(5-phospho-D-ribosylamino)pyrimidin-4(3H)-one. GTP + 4 H2O <=> Formate + 2,5-Diamino-6-(5-phospho-D-ribosylamino)pyrimidin-4(3H)-one + 2 Orthophosphate (R00425, EC 3.5.4.25). Catalysed by GTP cyclohydrolase II: ribA (Q1W70_13465); 3,4-dihydroxy 2-butanone 4-phosphate synthase / GTP cyclohydrolase II: ribBA (Q1W70_13435).
2) 2,5-Diamino-6-(5-phospho-D-ribosylamino)pyrimidin-4(3H)-one <=> 5-Amino-6-(5'-phosphoribosylamino)uracil. 2,5-Diamino-6-(5-phospho-D-ribosylamino)pyrimidin-4(3H)-one + H2O <=> 5-Amino-6-(5'-phosphoribosylamino)uracil + Ammonia (R03459, EC 3.5.4.26). Catalysed by diaminohydroxyphosphoribosylaminopyrimidine deaminase / 5-amino-6-(5-phosphoribosylamino)uracil reductase: ribD (Q1W70_13425).
3) 5-Amino-6-(5'-phosphoribosylamino)uracil <=> 5-Amino-6-(5'-phospho-D-ribitylamino)uracil. 5-Amino-6-(5'-phospho-D-ribitylamino)uracil + NADP+ <=> 5-Amino-6-(5'-phosphoribosylamino)uracil + NADPH + H+ (R03458, EC 1.1.1.193). Catalysed by diaminohydroxyphosphoribosylaminopyrimidine deaminase / 5-amino-6-(5-phosphoribosylamino)uracil reductase: ribD.
4) 5-Amino-6-(5'-phospho-D-ribitylamino)uracil <=> 5-Amino-6-(1-D-ribitylamino)uracil. 5-Amino-6-(5'-phospho-D-ribitylamino)uracil + H2O <=> 5-Amino-6-(1-D-ribitylamino)uracil + Orthophosphate (R07280, EC 3.1.3.104). Catalysed by FMN hydrolase / 5-amino-6-(5-phospho-D-ribitylamino)uracil phosphatase: Q1W70_11100.
5) New starting compound: D-Ribulose 5-phosphate <=> L-3,4-Dihydroxybutan-2-one 4-phosphate. D-Ribulose 5-phosphate <=> L-3,4-Dihydroxybutan-2-one 4-phosphate + Formate (R07281, EC 4.1.99.12). Catalysed by 3,4-dihydroxy 2-butanone 4-phosphate synthase / GTP cyclohydrolase II: ribBA.
6) 5-Amino-6-(1-D-ribitylamino)uracil + L-3,4-Dihydroxybutan-2-one 4-phosphate <=> 6,7-Dimethyl-8-(D-ribityl)lumazine. 5-Amino-6-(1-D-ribitylamino)uracil + L-3,4-Dihydroxybutan-2-one 4-phosphate <=> 6,7-Dimethyl-8-(D-ribityl)lumazine + 2 H2O + Orthophosphate (R04457, EC 2.5.1.78). Catalysed by 6,7-dimethyl-8-ribityllumazine synthase: Q1W70_03835, ribE (Q1W70_13440).
7) 6,7-Dimethyl-8-(D-ribityl)lumazine <=> Riboflavin. 2 6,7-Dimethyl-8-(D-ribityl)lumazine <=> Riboflavin + 5-Amino-6-(1-D-ribitylamino)uracil (R00066, EC 2.5.1.9). Catalysed by riboflavin synthase: Q1W70_13430.
8) Riboflavin <=> FMN. ATP + Riboflavin <=> ADP + FMN (R00549, EC 2.7.1.26). Catalysed by riboflavin kinase / FMN adenylyltransferase: ribF (Q1W70_14110).
9) FMN <=> FAD. ATP + FMN <=> Diphosphate + FAD (R00161, EC 2.7.7.2). Catalysed by riboflavin kinase / FMN adenylyltransferase: ribF.

Siroheme biosynthesis, glutamyl-tRNA => siroheme (module M00846, complete in this genome):
1) L-Glutamyl-tRNA(Glu) <=> (S)-4-Amino-5-oxopentanoate. Reaction R04109 (hemA), as in step 2 of module M00121.
2) (S)-4-Amino-5-oxopentanoate <=> 5-Aminolevulinate. Reaction R02272 (hemL), as in step 3 of module M00121.
3) 5-Aminolevulinate <=> Porphobilinogen. Reaction R00036 (hemB), as in step 4 of module M00121.
4) Porphobilinogen <=> Hydroxymethylbilane. Reaction R00084 (hemC), as in step 5 of module M00121.
5) Hydroxymethylbilane <=> Uroporphyrinogen III. Reaction R03165 (Q1W70_11185), as in step 6 of module M00121.
6) Uroporphyrinogen III <=> Precorrin 2. 2 S-Adenosyl-L-methionine + Uroporphyrinogen III <=> 2 S-Adenosyl-L-homocysteine + Precorrin 2 (R03194, EC 2.1.1.107). Catalysed by uroporphyrin-III C-methyltransferase / precorrin-2 dehydrogenase / sirohydrochlorin ferrochelatase: cysG (Q1W70_20015); uroporphyrin-III C-methyltransferase: cobA (Q1W70_19105); uroporphyrin-III C-methyltransferase: Q1W70_11190.
7) Precorrin 2 <=> Sirohydrochlorin. Precorrin 2 + NAD+ <=> Sirohydrochlorin + NADH + H+ (R03947, EC 1.3.1.76). Catalysed by uroporphyrin-III C-methyltransferase / precorrin-2 dehydrogenase / sirohydrochlorin ferrochelatase: cysG.
8) Sirohydrochlorin <=> Siroheme. Siroheme + 2 H+ <=> Fe2+ + Sirohydrochlorin (R02864, EC 4.99.1.4). Catalysed by uroporphyrin-III C-methyltransferase / precorrin-2 dehydrogenase / sirohydrochlorin ferrochelatase: cysG.

Shikimate pathway, phosphoenolpyruvate + erythrose-4P => chorismate (module M00022, complete in this genome):
1) Phosphoenolpyruvate + D-Erythrose 4-phosphate <=> 2-Dehydro-3-deoxy-D-arabino-heptonate 7-phosphate. Phosphoenolpyruvate + D-Erythrose 4-phosphate + H2O <=> 2-Dehydro-3-deoxy-D-arabino-heptonate 7-phosphate + Orthophosphate (R01826, EC 2.5.1.54). Catalysed by 3-deoxy-7-phosphoheptulonate synthase: Q1W70_18175, Q1W70_18255, Q1W70_26570.
2) 2-Dehydro-3-deoxy-D-arabino-heptonate 7-phosphate <=> 3-Dehydroquinate. 2-Dehydro-3-deoxy-D-arabino-heptonate 7-phosphate <=> 3-Dehydroquinate + Orthophosphate (R03083, EC 4.2.3.4). Catalysed by 3-dehydroquinate synthase: aroB (Q1W70_08290).
3) 3-Dehydroquinate <=> 3-Dehydroshikimate. 3-Dehydroquinate <=> 3-Dehydroshikimate + H2O (R03084, EC 4.2.1.10). Catalysed by 3-dehydroquinate dehydratase II: aroQ (Q1W70_07150).
4) 3-Dehydroshikimate <=> Shikimate. Shikimate + NADP+ <=> 3-Dehydroshikimate + NADPH + H+ (R02413, EC 1.1.1.25). Catalysed by shikimate dehydrogenase: Q1W70_01545, aroE (Q1W70_09940).
5) Shikimate <=> Shikimate 3-phosphate. ATP + Shikimate <=> ADP + Shikimate 3-phosphate (R02412, EC 2.7.1.71). Catalysed by shikimate kinase: aroK (Q1W70_08295).
6) Shikimate 3-phosphate <=> 5-O-(1-Carboxyvinyl)-3-phosphoshikimate. Phosphoenolpyruvate + Shikimate 3-phosphate <=> Orthophosphate + 5-O-(1-Carboxyvinyl)-3-phosphoshikimate (R03460, EC 2.5.1.19). Catalysed by cyclohexadieny/prephenate dehydrogenase / 3-phosphoshikimate 1-carboxyvinyltransferase: Q1W70_17900.
7) 5-O-(1-Carboxyvinyl)-3-phosphoshikimate <=> Chorismate. 5-O-(1-Carboxyvinyl)-3-phosphoshikimate <=> Chorismate + Orthophosphate (R01714, EC 4.2.3.5). Catalysed by chorismate synthase: aroC (Q1W70_17695).

Threonine biosynthesis, aspartate => homoserine => threonine (module M00018, complete in this genome):
1) L-Aspartate <=> 4-Phospho-L-aspartate. ATP + L-Aspartate <=> ADP + 4-Phospho-L-aspartate (R00480, EC 2.7.2.4). Catalysed by aspartate kinase: Q1W70_03820.
2) 4-Phospho-L-aspartate <=> L-Aspartate 4-semialdehyde. L-Aspartate 4-semialdehyde + Orthophosphate + NADP+ <=> 4-Phospho-L-aspartate + NADPH + H+ (R02291, EC 1.2.1.11). Catalysed by aspartate-semialdehyde dehydrogenase: asd (Q1W70_20220).
3) L-Aspartate 4-semialdehyde <=> L-Homoserine. L-Homoserine + NAD+ <=> L-Aspartate 4-semialdehyde + NADH + H+ (R01773, EC 1.1.1.3). Catalysed by homoserine dehydrogenase: Q1W70_05130, Q1W70_21190. Alternatively: L-Homoserine + NADP+ <=> L-Aspartate 4-semialdehyde + NADPH + H+ (R01775, EC 1.1.1.3). Catalysed by homoserine dehydrogenase: Q1W70_05130, Q1W70_21190.
4) L-Homoserine <=> O-Phospho-L-homoserine. ATP + L-Homoserine <=> ADP + O-Phospho-L-homoserine (R01771, EC 2.7.1.39). Catalysed by phosphoserine / homoserine phosphotransferase: thrH (Q1W70_18995); homoserine kinase type II: Q1W70_09695.
5) O-Phospho-L-homoserine <=> L-Threonine. O-Phospho-L-homoserine + H2O <=> L-Threonine + Orthophosphate (R01466, EC 4.2.3.1). Catalysed by threonine synthase: thrC (Q1W70_05125), thrC (Q1W70_21180).

Leucine biosynthesis, 2-oxoisovalerate => 2-oxoisocaproate (module M00432, complete in this genome):
1) 3-Methyl-2-oxobutanoic acid + Acetyl-CoA <=> alpha-Isopropylmalate. alpha-Isopropylmalate + CoA <=> Acetyl-CoA + 3-Methyl-2-oxobutanoic acid + H2O (R01213, EC 2.3.3.13). Catalysed by 2-isopropylmalate synthase: leuA (Q1W70_15635).
2) alpha-Isopropylmalate <=> (2R,3S)-3-Isopropylmalate. alpha-Isopropylmalate <=> 2-Isopropylmaleate + H2O (R03968, EC 4.2.1.33). Catalysed by 3-isopropylmalate/(R)-2-methylmalate dehydratase large subunit: leuC (Q1W70_20200); 3-isopropylmalate/(R)-2-methylmalate dehydratase small subunit: leuD (Q1W70_20205). Then: (2R,3S)-3-Isopropylmalate <=> 2-Isopropylmaleate + H2O (R04001, EC 4.2.1.33). Catalysed by 3-isopropylmalate/(R)-2-methylmalate dehydratase large subunit: leuC; 3-isopropylmalate/(R)-2-methylmalate dehydratase small subunit: leuD.
3) (2R,3S)-3-Isopropylmalate => 4-Methyl-2-oxopentanoate. (2R,3S)-3-Isopropylmalate + NAD+ <=> (2S)-2-Isopropyl-3-oxosuccinate + NADH + H+ (R04426, EC 1.1.1.85). Catalysed by 3-isopropylmalate dehydrogenase: leuB (Q1W70_20215). Then: 4-Methyl-2-oxopentanoate + CO2 <=> (2S)-2-Isopropyl-3-oxosuccinate (R01652). Non-enzymatic.

dTDP-L-Rha biosynthesis, Glc-1P => dTDP-L-Rha (module M00793, complete in this genome):
1) D-Glucose 1-phosphate <=> dTDP-glucose. dTTP + D-Glucose 1-phosphate <=> Diphosphate + dTDP-glucose (R02328, EC 2.7.7.24). Catalysed by glucose-1-phosphate thymidylyltransferase: rfbA (Q1W70_17940).
2) dTDP-glucose <=> dTDP-4-oxo-6-deoxy-D-glucose. dTDP-glucose <=> dTDP-4-oxo-6-deoxy-D-glucose + H2O (R06513, EC 4.2.1.46). Catalysed by dTDP-glucose 4,6-dehydratase: Q1W70_07730, rfbB (Q1W70_17930).
3) dTDP-4-oxo-6-deoxy-D-glucose <=> dTDP-4-dehydro-beta-L-rhamnose (R06514, EC 5.1.3.13). Catalysed by dTDP-4-dehydrorhamnose 3,5-epimerase: rfbC (Q1W70_18050).
4) dTDP-4-dehydro-beta-L-rhamnose <=> dTDP-L-rhamnose. dTDP-L-rhamnose + NADP+ <=> dTDP-4-dehydro-beta-L-rhamnose + NADPH + H+ (R02777, EC 1.1.1.133). Catalysed by dTDP-4-dehydrorhamnose reductase: Q1W70_13365, rfbD (Q1W70_17935).

Phenylalanine biosynthesis, chorismate => phenylpyruvate => phenylalanine (module M00024, complete in this genome):
1) Chorismate <=> Prephenate (R01715, EC 5.4.99.5). Catalysed by chorismate mutase / prephenate dehydratase: pheA (Q1W70_17890).
2) Prephenate <=> Phenylpyruvate. Prephenate <=> Phenylpyruvate + H2O + CO2 (R01373, EC 4.2.1.51). Catalysed by chorismate mutase / prephenate dehydratase: pheA.
3) Phenylpyruvate <=> L-Phenylalanine. L-Phenylalanine + 2-Oxoglutarate <=> Phenylpyruvate + L-Glutamate (R00694, EC 2.6.1.1, 2.6.1.57, 2.6.1.9). Catalysed by aspartate aminotransferase: Q1W70_21200; aspartate aminotransferase: Q1W70_03065; histidinol-phosphate aminotransferase: hisC; aromatic-amino-acid transaminase: Q1W70_19780.

Tyrosine biosynthesis, chorismate => arogenate => tyrosine (module M00040, complete in this genome):
1) Chorismate <=> Prephenate. Reaction R01715 (pheA), as in step 1 of module M00024.
2) Prephenate <=> L-Arogenate. Oxaloacetate + L-Arogenate <=> L-Aspartate + Prephenate (R01731, EC 2.6.1.57). Catalysed by aromatic-amino-acid transaminase: Q1W70_19780.
3) L-Arogenate <=> L-Tyrosine. L-Arogenate + NAD+ <=> L-Tyrosine + CO2 + NADH + H+ (R00732, EC 1.3.1.43). Catalysed by cyclohexadieny/prephenate dehydrogenase / 3-phosphoshikimate 1-carboxyvinyltransferase: Q1W70_17900.

Ubiquinone biosynthesis, prokaryotes, chorismate (+ polyprenyl-PP) => ubiquinol (module M00117, partly present):
1) Chorismate <=> 4-Hydroxybenzoate. 4-Hydroxybenzoate + Pyruvate <=> Chorismate (R01302, EC 4.1.3.40). Catalysed by chorismate lyase: Q1W70_10805.
2) 4-Hydroxybenzoate + all-trans-Polyprenyl diphosphate <=> 4-Hydroxy-3-polyprenylbenzoate. all-trans-Polyprenyl diphosphate + 4-Hydroxybenzoate <=> 4-Hydroxy-3-polyprenylbenzoate + Diphosphate (R05000, EC 2.5.1.39). Catalysed by 4-hydroxybenzoate polyprenyltransferase: ubiA (Q1W70_10800).
3) 4-Hydroxy-3-polyprenylbenzoate <=> 2-Polyprenylphenol. 2-Polyprenylphenol + CO2 <=> 4-Hydroxy-3-polyprenylbenzoate (R04985, EC 4.1.1.98). Catalysed by 4-hydroxy-3-polyprenylbenzoate decarboxylase: ubiD (Q1W70_11315); flavin prenyltransferase: ubiX (Q1W70_13570), Q1W70_25060.
4) 2-Polyprenylphenol <=> 2-Polyprenyl-6-hydroxyphenol. Reaction R08768. No gene is listed for this step.
5) 2-Polyprenyl-6-hydroxyphenol <=> 2-Polyprenyl-6-methoxyphenol. 2-Polyprenyl-6-hydroxyphenol + S-Adenosyl-L-methionine <=> 2-Polyprenyl-6-methoxyphenol + S-Adenosyl-L-homocysteine (R08769, EC 2.1.1.222). Catalysed by 2-polyprenyl-6-hydroxyphenyl methylase / 3-demethylubiquinone-9 3-methyltransferase: ubiG (Q1W70_17865).
6) 2-Polyprenyl-6-methoxyphenol <=> 2-Methoxy-6-all-trans-polyprenyl-1,4-benzoquinol. 2-Polyprenyl-6-methoxyphenol + Oxygen <=> 2-Methoxy-6-all-trans-polyprenyl-1,4-benzoquinol + H2O (R12658, EC 1.14.13.-). Catalysed by 2-octaprenyl-6-methoxyphenol hydroxylase: ubiH (Q1W70_11410).
7) 2-Methoxy-6-all-trans-polyprenyl-1,4-benzoquinol <=> 5-Methoxy-2-methyl-3-(all-trans-polyprenyl)benzene-1,4-diol. S-Adenosyl-L-methionine + 2-Methoxy-6-all-trans-polyprenyl-1,4-benzoquinol <=> S-Adenosyl-L-homocysteine + 5-Methoxy-2-methyl-3-(all-trans-polyprenyl)benzene-1,4-diol (R09737, EC 2.1.1.201). Catalysed by demethylmenaquinone methyltransferase / 2-methoxy-6-polyprenyl-1,4-benzoquinol methylase: ubiE (Q1W70_08405).
8) 5-Methoxy-2-methyl-3-(all-trans-polyprenyl)benzene-1,4-diol <=> 3-Demethylubiquinol. 5-Methoxy-2-methyl-3-(all-trans-polyprenyl)benzene-1,4-diol + Reduced acceptor + Oxygen <=> 3-Demethylubiquinol + Acceptor + H2O (R12067, EC 1.14.99.60). Catalysed by 3-demethoxyubiquinol 3-hydroxylase: coq7 (Q1W70_12965).
9) 3-Demethylubiquinol <=> Ubiquinol. S-Adenosyl-L-methionine + 3-Demethylubiquinol <=> S-Adenosyl-L-homocysteine + Ubiquinol (R12657, EC 2.1.1.64). Catalysed by 2-polyprenyl-6-hydroxyphenyl methylase / 3-demethylubiquinone-9 3-methyltransferase: ubiG.

C5 isoprenoid biosynthesis, non-mevalonate pathway (module M00096, partly present):
1) D-Glyceraldehyde 3-phosphate + Pyruvate <=> 1-Deoxy-D-xylulose 5-phosphate. Pyruvate + D-Glyceraldehyde 3-phosphate <=> 1-Deoxy-D-xylulose 5-phosphate + CO2 (R05636, EC 2.2.1.7). Catalysed by 1-deoxy-D-xylulose-5-phosphate synthase: dxs (Q1W70_13485).
2) 1-Deoxy-D-xylulose 5-phosphate <=> 2-C-Methyl-D-erythritol 4-phosphate. 2-C-Methyl-D-erythritol 4-phosphate + NADP+ <=> 1-Deoxy-D-xylulose 5-phosphate + NADPH + H+ (R05688, EC 1.1.1.267). Catalysed by 1-deoxy-D-xylulose-5-phosphate reductoisomerase: ispC (Q1W70_04765).
3) 2-C-Methyl-D-erythritol 4-phosphate <=> 4-(Cytidine 5'-diphospho)-2-C-methyl-D-erythritol. 2-C-Methyl-D-erythritol 4-phosphate + CTP <=> 4-(Cytidine 5'-diphospho)-2-C-methyl-D-erythritol + Diphosphate (R05633, EC 2.7.7.60). Catalysed by 2-C-methyl-D-erythritol 4-phosphate cytidylyltransferase: ispD (Q1W70_04690).
4) 4-(Cytidine 5'-diphospho)-2-C-methyl-D-erythritol <=> 2-Phospho-4-(cytidine 5'-diphospho)-2-C-methyl-D-erythritol. 4-(Cytidine 5'-diphospho)-2-C-methyl-D-erythritol + ATP <=> 2-Phospho-4-(cytidine 5'-diphospho)-2-C-methyl-D-erythritol + ADP (R05634, EC 2.7.1.148). Catalysed by 4-diphosphocytidyl-2-C-methyl-D-erythritol kinase: ispE (Q1W70_14620).
5) 2-Phospho-4-(cytidine 5'-diphospho)-2-C-methyl-D-erythritol <=> 2-C-Methyl-D-erythritol 2,4-cyclodiphosphate. 2-Phospho-4-(cytidine 5'-diphospho)-2-C-methyl-D-erythritol <=> 2-C-Methyl-D-erythritol 2,4-cyclodiphosphate + CMP (R05637, EC 4.6.1.12). Catalysed by 2-C-methyl-D-erythritol 2,4-cyclodiphosphate synthase: ispF (Q1W70_04670).
6) 2-C-Methyl-D-erythritol 2,4-cyclodiphosphate <=> 1-Hydroxy-2-methyl-2-butenyl 4-diphosphate. 2-C-Methyl-D-erythritol 2,4-cyclodiphosphate + 2 Reduced ferredoxin <=> 1-Hydroxy-2-methyl-2-butenyl 4-diphosphate + H2O + 2 Oxidized ferredoxin (R08689, EC 1.17.7.1). Catalysed by (E)-4-hydroxy-3-methylbut-2-enyl-diphosphate synthase: ispG (Q1W70_15600). Alternatively: 1-Hydroxy-2-methyl-2-butenyl 4-diphosphate + H2O + Oxidized flavodoxin <=> 2-C-Methyl-D-erythritol 2,4-cyclodiphosphate + Reduced flavodoxin (R10859, EC 1.17.7.3). Catalysed by (E)-4-hydroxy-3-methylbut-2-enyl-diphosphate synthase: ispG.
7) 1-Hydroxy-2-methyl-2-butenyl 4-diphosphate <=> Isopentenyl diphosphate. 1-Hydroxy-2-methyl-2-butenyl 4-diphosphate + 2 Reduced ferredoxin + 2 H+ <=> Isopentenyl diphosphate + 2 Oxidized ferredoxin + H2O (R05884, EC 1.17.7.4). Catalysed by 4-hydroxy-3-methylbut-2-en-1-yl diphosphate reductase: ispH (Q1W70_14130).
8) Isopentenyl diphosphate <=> Dimethylallyl diphosphate. Reaction R01123. No gene is listed for this step.

Lysine biosynthesis, DAP aminotransferase pathway, aspartate => lysine (module M00527, partly present):
1) L-Aspartate <=> 4-Phospho-L-aspartate. Reaction R00480 (Q1W70_03820), as in step 1 of module M00018.
2) 4-Phospho-L-aspartate <=> L-Aspartate 4-semialdehyde. Reaction R02291 (asd), as in step 2 of module M00018.
3) L-Aspartate 4-semialdehyde <=> (2S,4S)-4-Hydroxy-2,3,4,5-tetrahydrodipicolinate. L-Aspartate 4-semialdehyde + Pyruvate <=> (2S,4S)-4-Hydroxy-2,3,4,5-tetrahydrodipicolinate + H2O (R10147, EC 4.3.3.7). Catalysed by 4-hydroxy-tetrahydrodipicolinate synthase: dapA (Q1W70_03640), Q1W70_04075.
4) (2S,4S)-4-Hydroxy-2,3,4,5-tetrahydrodipicolinate <=> 2,3,4,5-Tetrahydrodipicolinate. 2,3,4,5-Tetrahydrodipicolinate + NAD+ + H2O <=> (2S,4S)-4-Hydroxy-2,3,4,5-tetrahydrodipicolinate + NADH + H+ (R04198, EC 1.17.1.8). Catalysed by 4-hydroxy-tetrahydrodipicolinate reductase: dapB (Q1W70_06385). Alternatively: 2,3,4,5-Tetrahydrodipicolinate + NADP+ + H2O <=> (2S,4S)-4-Hydroxy-2,3,4,5-tetrahydrodipicolinate + NADPH + H+ (R04199, EC 1.17.1.8). Catalysed by 4-hydroxy-tetrahydrodipicolinate reductase: dapB.
5) 2,3,4,5-Tetrahydrodipicolinate <=> LL-2,6-Diaminoheptanedioate. Reaction R07613. No gene is listed for this step.
6) LL-2,6-Diaminoheptanedioate <=> meso-2,6-Diaminoheptanedioate (R02735, EC 5.1.1.7). Catalysed by diaminopimelate epimerase: Q1W70_01910, dapF (Q1W70_11115), dapF (Q1W70_20830).
7) meso-2,6-Diaminoheptanedioate <=> L-Lysine. meso-2,6-Diaminoheptanedioate <=> L-Lysine + CO2 (R00451, EC 4.1.1.20). Catalysed by diaminopimelate decarboxylase: lysA (Q1W70_11120).

Tryptophan biosynthesis, chorismate => tryptophan (module M00023, partly present):
1) Chorismate <=> Anthranilate. Chorismate + Ammonia <=> Anthranilate + Pyruvate + H2O (R00985, EC 4.1.3.27). Catalysed by anthranilate synthase component I: trpE (Q1W70_12925); anthranilate synthase component II: Q1W70_12935. Alternatively: Chorismate + L-Glutamine <=> Anthranilate + Pyruvate + L-Glutamate (R00986, EC 4.1.3.27). Catalysed by anthranilate synthase component I: trpE; anthranilate synthase component II: Q1W70_12935.
2) Anthranilate <=> N-(5-Phospho-D-ribosyl)anthranilate. N-(5-Phospho-D-ribosyl)anthranilate + Diphosphate <=> Anthranilate + 5-Phospho-alpha-D-ribose 1-diphosphate (R01073, EC 2.4.2.18). Catalysed by anthranilate phosphoribosyltransferase: trpD (Q1W70_12940).
3) N-(5-Phospho-D-ribosyl)anthranilate <=> 1-(2-Carboxyphenylamino)-1-deoxy-D-ribulose 5-phosphate (R03509, EC 5.3.1.24). Catalysed by phosphoribosylanthranilate isomerase: Q1W70_20240.
4) 1-(2-Carboxyphenylamino)-1-deoxy-D-ribulose 5-phosphate <=> Indoleglycerol phosphate. 1-(2-Carboxyphenylamino)-1-deoxy-D-ribulose 5-phosphate <=> Indoleglycerol phosphate + CO2 + H2O (R03508, EC 4.1.1.48). Catalysed by indole-3-glycerol phosphate synthase: trpC (Q1W70_12945).
5) Indoleglycerol phosphate <=> L-Tryptophan. L-Serine + Indoleglycerol phosphate <=> L-Tryptophan + D-Glyceraldehyde 3-phosphate + H2O (R02722, EC 4.2.1.20). Catalysed by tryptophan synthase alpha chain: trpA (Q1W70_09910).

Glyoxylate cycle (module M00012, partly present):
1) Acetyl-CoA + Oxaloacetate <=> Citrate. Citrate + CoA <=> Acetyl-CoA + H2O + Oxaloacetate (R00351, EC 2.3.3.1, 2.3.3.5). Catalysed by citrate synthase: gltA (Q1W70_02610); 2-methylcitrate synthase: prpC (Q1W70_19030).
2) Citrate <=> cis-Aconitate. Citrate <=> cis-Aconitate + H2O (R01325, EC 4.2.1.3). Catalysed by aconitate hydratase 2 / 2-methylisocitrate dehydratase: acnB (Q1W70_20600); aconitate hydratase A / 2-methylisocitrate dehydratase: acnA (Q1W70_19370).
